1262788.0 (lanl/friendlyNets): Cysteine and methionine metabolism
Organism: Clostridium sp. CAG:269
4 reactions and 6 genes.
The model file names no subsystems; reactions are grouped by the subsystem or pathway that their identifiers have in BiGG, VMH, KEGG or MetaCyc, so a group may be only a fragment of its pathway.

reaction | equation | compartment | EC | gene rule | PMID
rxn01021_c0: Methylthioadenosine methylthioribohydrolase | 5-Methylthioadenosine + H2O <-> Adenine + 5-Methylthio-D-ribose | cytosol | 3.2.2.16, 3.2.2.9 | CDE55722.1 and CDE55722.1 | -
rxn00143_c0: S-Adenosyl-L-homocysteine homocysteinylribohydrolase | S-Adenosyl-homocysteine + H2O <-> S-Ribosylhomocysteine + Adenine | cytosol | 3.2.2.9 | CDE55722.1 | -
rxn00649_c0: O3-acetyl-L-serine:hydrogen-sulfide 2-amino-2-carboxyethyltransferase | H2S + O-Acetyl-L-serine -> Acetate + L-Cysteine | cytosol | 2.5.1.47, 2.5.1.65 | CDE55061.1 | -
rxn00126_c0: ATP:L-methionine S-adenosyltransferase | L-Methionine + H2O + ATP -> S-Adenosyl-L-methionine + Phosphate + PPi + H+ | cytosol | 2.5.1.6 | CDE54684.1 or CDE54122.1 or CDE54467.1 or CDE54683.1 | -

Genes: CDE55722.1, CDE55061.1, CDE54684.1, CDE54122.1, CDE54467.1, CDE54683.1